Lactobacillus rhamnosus strain 40f (Tjmoutinho/Lactobacillus): Transport (part 2 of 2)
Organism: Lacticaseibacillus rhamnosus
111 reactions and 116 genes.
The model file names no subsystems; reactions are grouped by the subsystem or pathway that their identifiers have in BiGG, VMH, KEGG or MetaCyc, so a group may be only a fragment of its pathway.

51. riboflavin transport in via proton symport (rxn05645_c)
   H+ [extracellular] + Riboflavin [extracellular] ⇌ H+ [cytosol] + Riboflavin [cytosol]
   Genes: 47715__SBML_DOTcSBML_DOT__peg_._2396

52. ATP phosphohydrolase (disaccharide-importing) (rxn05608_c), EC 3.6.3.18
   H2O [cytosol] + ATP [cytosol] + Amylotriose [extracellular] → ADP [cytosol] + Phosphate [cytosol] + H+ [cytosol] + Amylotriose [cytosol]
   Genes: 47715__SBML_DOTcSBML_DOT__peg_._537

53. D-alanine transport via proton symport (rxn05494_c), EC 2.A.3.1.-
   H+ [extracellular] + D-Alanine [extracellular] ⇌ H+ [cytosol] + D-Alanine [cytosol]
   Genes: 47715__SBML_DOTcSBML_DOT__peg_._494 or 47715__SBML_DOTcSBML_DOT__peg_._494

54. monosaccharide-transporting ATPase (rxn05549_c), EC 3.6.3.17
   H2O [cytosol] + ATP [cytosol] + Thyminose [extracellular] → ADP [cytosol] + Phosphate [cytosol] + H+ [cytosol] + Thyminose [cytosol]
   Genes: (47715__SBML_DOTcSBML_DOT__peg_._2923 or 47715__SBML_DOTcSBML_DOT__peg_._3298) and 47715__SBML_DOTcSBML_DOT__peg_._2924 and 47715__SBML_DOTcSBML_DOT__peg_._3297

55. Maltose-ABC transport (rxn05170_c), EC 3.6.3.18, 3.6.3.19, 3.A.1.1.-
   H2O [cytosol] + ATP [cytosol] + Maltose [extracellular] → ADP [cytosol] + Phosphate [cytosol] + H+ [cytosol] + Maltose [cytosol]
   Genes: 47715__SBML_DOTcSBML_DOT__peg_._537

56. Isethionate transport via ABC system (rxn05594_c)
   H2O [cytosol] + ATP [cytosol] + Isethionate [extracellular] → ADP [cytosol] + Phosphate [cytosol] + H+ [cytosol] + Isethionate [cytosol]
   Genes: 47715__SBML_DOTcSBML_DOT__peg_._1476

57. butanesulfonate transport via ABC system (rxn05512_c)
   H2O [cytosol] + ATP [cytosol] + butanesulfonate [extracellular] → ADP [cytosol] + Phosphate [cytosol] + H+ [cytosol] + butanesulfonate [cytosol]
   Genes: 47715__SBML_DOTcSBML_DOT__peg_._1476

58. L-lysine reversible transport via proton symport (rxn09674_c)
   L-Lysine [extracellular] + H+ [extracellular] ⇌ L-Lysine [cytosol] + H+ [cytosol]
   Genes: 47715__SBML_DOTcSBML_DOT__peg_._1753

59. Glycine betaine transport via ABC system (rxn05181_c), EC 3.A.1.12.-
   H2O [cytosol] + ATP [cytosol] + BET [extracellular] → ADP [cytosol] + Phosphate [cytosol] + H+ [cytosol] + BET [cytosol]
   Genes: ((47715__SBML_DOTcSBML_DOT__peg_._1225 or 47715__SBML_DOTcSBML_DOT__peg_._134) and (47715__SBML_DOTcSBML_DOT__peg_._1226 or 47715__SBML_DOTcSBML_DOT__peg_._132) and (47715__SBML_DOTcSBML_DOT__peg_._1226 or 47715__SBML_DOTcSBML_DOT__peg_._133)) or (47715__SBML_DOTcSBML_DOT__peg_._1225 or 47715__SBML_DOTcSBML_DOT__peg_._134)

60. Gly-Try ABC transporters (rxn12851_c), EC 3.A.1.5.-
   H2O [cytosol] + ATP [cytosol] + Gly-Tyr [extracellular] → ADP [cytosol] + Phosphate [cytosol] + H+ [cytosol] + Gly-Tyr [cytosol]
   Genes: (47715__SBML_DOTcSBML_DOT__peg_._1808 or 47715__SBML_DOTcSBML_DOT__peg_._324 or 47715__SBML_DOTcSBML_DOT__peg_._34) or (47715__SBML_DOTcSBML_DOT__peg_._1811 or 47715__SBML_DOTcSBML_DOT__peg_._322 or 47715__SBML_DOTcSBML_DOT__peg_._36) or (47715__SBML_DOTcSBML_DOT__peg_._1809 or 47715__SBML_DOTcSBML_DOT__peg_._325 or 47715__SBML_DOTcSBML_DOT__peg_._35) or (47715__SBML_DOTcSBML_DOT__peg_._1115 or 47715__SBML_DOTcSBML_DOT__peg_._2031 or 47715__SBML_DOTcSBML_DOT__peg_._2945 or 47715__SBML_DOTcSBML_DOT__peg_._321 or 47715__SBML_DOTcSBML_DOT__peg_._38 or 47715__SBML_DOTcSBML_DOT__peg_._677)

61. ATP phosphohydrolase (ferric-ion-transporting) (rxn05195_c), EC 3.6.3.30, 7.2.2.e
   H2O [cytosol] + ATP [cytosol] + fe3 [extracellular] → ADP [cytosol] + Phosphate [cytosol] + H+ [cytosol] + fe3 [cytosol]

62. Proton sodium antiport (rxn05209_c)
   H+ [cytosol] + Na+ [extracellular] ⇌ H+ [extracellular] + Na+ [cytosol]
   Genes: 47715__SBML_DOTcSBML_DOT__peg_._949 or (47715__SBML_DOTcSBML_DOT__peg_._1686 or 47715__SBML_DOTcSBML_DOT__peg_._1687) or (47715__SBML_DOTcSBML_DOT__peg_._1686 or 47715__SBML_DOTcSBML_DOT__peg_._1687)

63. manganese transport in via proton symport (rxn05618_c), EC 2.A.55.-.-
   Mn2+ [extracellular] + H+ [extracellular] → Mn2+ [cytosol] + H+ [cytosol]
   Genes: 47715__SBML_DOTcSBML_DOT__peg_._1448 or 47715__SBML_DOTcSBML_DOT__peg_._3037

64. cobalt transport in/out via permease (no H+) (rxn10474_c)
   Co2+ [cytosol] ⇌ Co2+ [extracellular]
   Genes: 47715__SBML_DOTcSBML_DOT__peg_._3299 or 47715__SBML_DOTcSBML_DOT__peg_._628 or 47715__SBML_DOTcSBML_DOT__peg_._931

65. arsenobetaine transport in via ABC system (rxn05504_c)
   H2O [cytosol] + ATP [cytosol] + ARSENOBETAINE [extracellular] → ADP [cytosol] + Phosphate [cytosol] + H+ [cytosol] + ARSENOBETAINE [cytosol]
   Genes: (47715__SBML_DOTcSBML_DOT__peg_._1225 or 47715__SBML_DOTcSBML_DOT__peg_._134) and (47715__SBML_DOTcSBML_DOT__peg_._1226 or 47715__SBML_DOTcSBML_DOT__peg_._132) and (47715__SBML_DOTcSBML_DOT__peg_._1226 or 47715__SBML_DOTcSBML_DOT__peg_._133)

66. L-methionine S-oxide transport via ABC system (rxn05613_c)
   H2O [cytosol] + ATP [cytosol] + L-Methionine S-oxide [extracellular] → ADP [cytosol] + Phosphate [cytosol] + H+ [cytosol] + L-Methionine S-oxide [cytosol]
   Genes: (47715__SBML_DOTcSBML_DOT__peg_._2059 or 47715__SBML_DOTcSBML_DOT__peg_._2061 or 47715__SBML_DOTcSBML_DOT__peg_._2669 or 47715__SBML_DOTcSBML_DOT__peg_._2676) and 47715__SBML_DOTcSBML_DOT__peg_._2057

67. Mercury (Hg+2) ABC transporter (rxn10343_c)
   H2O [cytosol] + ATP [cytosol] + Hg2+ [cytosol] → ADP [cytosol] + Phosphate [cytosol] + H+ [cytosol] + Hg2+ [extracellular]
   Genes: 47715__SBML_DOTcSBML_DOT__peg_._1980 or 47715__SBML_DOTcSBML_DOT__peg_._743

68. oligopeptide-transporting ATPase (rxn05544_c), EC 3.6.3.23, 3.A.1.5.-
   H2O [cytosol] + ATP [cytosol] + Ala-Leu [extracellular] → ADP [cytosol] + Phosphate [cytosol] + H+ [cytosol] + Ala-Leu [cytosol]
   Genes: (47715__SBML_DOTcSBML_DOT__peg_._1808 or 47715__SBML_DOTcSBML_DOT__peg_._324 or 47715__SBML_DOTcSBML_DOT__peg_._34) or (47715__SBML_DOTcSBML_DOT__peg_._1811 or 47715__SBML_DOTcSBML_DOT__peg_._322 or 47715__SBML_DOTcSBML_DOT__peg_._36) or (47715__SBML_DOTcSBML_DOT__peg_._1809 or 47715__SBML_DOTcSBML_DOT__peg_._325 or 47715__SBML_DOTcSBML_DOT__peg_._35) or (47715__SBML_DOTcSBML_DOT__peg_._1115 or 47715__SBML_DOTcSBML_DOT__peg_._2031 or 47715__SBML_DOTcSBML_DOT__peg_._2945 or 47715__SBML_DOTcSBML_DOT__peg_._321 or 47715__SBML_DOTcSBML_DOT__peg_._38 or 47715__SBML_DOTcSBML_DOT__peg_._677)

69. cysteate transport via ABC system (rxn05599_c)
   H2O [cytosol] + ATP [cytosol] + L-Cysteate [extracellular] → ADP [cytosol] + Phosphate [cytosol] + H+ [cytosol] + L-Cysteate [cytosol]
   Genes: 47715__SBML_DOTcSBML_DOT__peg_._1476

70. oligopeptide-transporting ATPase (rxn05537_c), EC 3.6.3.23
   H2O [cytosol] + ATP [cytosol] + gly-asp-L [extracellular] → ADP [cytosol] + Phosphate [cytosol] + H+ [cytosol] + gly-asp-L [cytosol]
   Genes: (47715__SBML_DOTcSBML_DOT__peg_._1808 or 47715__SBML_DOTcSBML_DOT__peg_._324 or 47715__SBML_DOTcSBML_DOT__peg_._34) or (47715__SBML_DOTcSBML_DOT__peg_._1811 or 47715__SBML_DOTcSBML_DOT__peg_._322 or 47715__SBML_DOTcSBML_DOT__peg_._36) or (47715__SBML_DOTcSBML_DOT__peg_._1809 or 47715__SBML_DOTcSBML_DOT__peg_._325 or 47715__SBML_DOTcSBML_DOT__peg_._35) or (47715__SBML_DOTcSBML_DOT__peg_._1115 or 47715__SBML_DOTcSBML_DOT__peg_._2031 or 47715__SBML_DOTcSBML_DOT__peg_._2945 or 47715__SBML_DOTcSBML_DOT__peg_._321 or 47715__SBML_DOTcSBML_DOT__peg_._38 or 47715__SBML_DOTcSBML_DOT__peg_._677)

71. MOPS transport via ABC system (rxn05620_c)
   H2O [cytosol] + ATP [cytosol] + MOPS [extracellular] → ADP [cytosol] + Phosphate [cytosol] + H+ [cytosol] + MOPS [cytosol]
   Genes: 47715__SBML_DOTcSBML_DOT__peg_._1476

72. cytochrome oxidase bd (menaquinol-8: 2 protons) (rxn10806_c)
   0.5 O2 [cytosol] + 2 H+ [cytosol] + Menaquinol 8 [cytosol] → H2O [cytosol] + 2 H+ [extracellular] + Menaquinone 8 [cytosol]
   Genes: (47715__SBML_DOTcSBML_DOT__peg_._179 or 47715__SBML_DOTcSBML_DOT__peg_._2626 or 47715__SBML_DOTcSBML_DOT__peg_._2627 or 47715__SBML_DOTcSBML_DOT__peg_._2628) or (47715__SBML_DOTcSBML_DOT__peg_._178 or 47715__SBML_DOTcSBML_DOT__peg_._2626 or 47715__SBML_DOTcSBML_DOT__peg_._2627 or 47715__SBML_DOTcSBML_DOT__peg_._2628)

73. Crotono-betaine ABC transport (rxn05192_c)
   H2O [cytosol] + ATP [cytosol] + crotonobetaine [extracellular] → ADP [cytosol] + Phosphate [cytosol] + H+ [cytosol] + crotonobetaine [cytosol]
   Genes: (47715__SBML_DOTcSBML_DOT__peg_._1225 or 47715__SBML_DOTcSBML_DOT__peg_._134) and (47715__SBML_DOTcSBML_DOT__peg_._1226 or 47715__SBML_DOTcSBML_DOT__peg_._132) and (47715__SBML_DOTcSBML_DOT__peg_._1226 or 47715__SBML_DOTcSBML_DOT__peg_._133)

74. sulfoacetate transport via ABC system (rxn05656_c)
   H2O [cytosol] + ATP [cytosol] + Sulfoacetate [extracellular] → ADP [cytosol] + Phosphate [cytosol] + H+ [cytosol] + Sulfoacetate [cytosol]
   Genes: 47715__SBML_DOTcSBML_DOT__peg_._1476

75. Dipeptide transport via ABC system (gly-pro-L) (rxn05538_c), EC 3.A.1.5.-
   H2O [cytosol] + ATP [cytosol] + gly-pro-L [extracellular] → ADP [cytosol] + Phosphate [cytosol] + H+ [cytosol] + gly-pro-L [cytosol]
   Genes: (47715__SBML_DOTcSBML_DOT__peg_._1808 or 47715__SBML_DOTcSBML_DOT__peg_._324 or 47715__SBML_DOTcSBML_DOT__peg_._34) or (47715__SBML_DOTcSBML_DOT__peg_._1811 or 47715__SBML_DOTcSBML_DOT__peg_._322 or 47715__SBML_DOTcSBML_DOT__peg_._36) or (47715__SBML_DOTcSBML_DOT__peg_._1809 or 47715__SBML_DOTcSBML_DOT__peg_._325 or 47715__SBML_DOTcSBML_DOT__peg_._35) or (47715__SBML_DOTcSBML_DOT__peg_._1115 or 47715__SBML_DOTcSBML_DOT__peg_._2031 or 47715__SBML_DOTcSBML_DOT__peg_._2945 or 47715__SBML_DOTcSBML_DOT__peg_._321 or 47715__SBML_DOTcSBML_DOT__peg_._38 or 47715__SBML_DOTcSBML_DOT__peg_._677)

76. maltohexaose transport via ABC system (rxn10174_c)
   H2O [cytosol] + ATP [cytosol] + Maltohexaose [extracellular] → ADP [cytosol] + Phosphate [cytosol] + H+ [cytosol] + Maltohexaose [cytosol]
   Genes: 47715__SBML_DOTcSBML_DOT__peg_._537

77. Gly-Leu ABC transporters (rxn12849_c), EC 3.A.1.5.-
   H2O [cytosol] + ATP [cytosol] + Gly-Leu [extracellular] → ADP [cytosol] + Phosphate [cytosol] + H+ [cytosol] + Gly-Leu [cytosol]
   Genes: (47715__SBML_DOTcSBML_DOT__peg_._1808 or 47715__SBML_DOTcSBML_DOT__peg_._324 or 47715__SBML_DOTcSBML_DOT__peg_._34) or (47715__SBML_DOTcSBML_DOT__peg_._1811 or 47715__SBML_DOTcSBML_DOT__peg_._322 or 47715__SBML_DOTcSBML_DOT__peg_._36) or (47715__SBML_DOTcSBML_DOT__peg_._1809 or 47715__SBML_DOTcSBML_DOT__peg_._325 or 47715__SBML_DOTcSBML_DOT__peg_._35) or (47715__SBML_DOTcSBML_DOT__peg_._1115 or 47715__SBML_DOTcSBML_DOT__peg_._2031 or 47715__SBML_DOTcSBML_DOT__peg_._2945 or 47715__SBML_DOTcSBML_DOT__peg_._321 or 47715__SBML_DOTcSBML_DOT__peg_._38 or 47715__SBML_DOTcSBML_DOT__peg_._677)

78. ABC-type manganese permease complex (rxn05149_c), EC 3.6.3.35, 3.A.1.15.-, 7.2.2.c
   H2O [cytosol] + ATP [cytosol] + Mn2+ [extracellular] → ADP [cytosol] + Phosphate [cytosol] + Mn2+ [cytosol] + H+ [cytosol]
   Genes: 47715__SBML_DOTcSBML_DOT__peg_._1456 and 47715__SBML_DOTcSBML_DOT__peg_._1457 and 47715__SBML_DOTcSBML_DOT__peg_._1458

79. O2 transport via diffusion (rxn05468_c)
   O2 [extracellular] ⇌ O2 [cytosol]

80. Dipeptide transport via ABC system (gly-glu) (rxn05534_c)
   H2O [cytosol] + ATP [cytosol] + gly-glu-L [extracellular] → ADP [cytosol] + Phosphate [cytosol] + H+ [cytosol] + gly-glu-L [cytosol]
   Genes: (47715__SBML_DOTcSBML_DOT__peg_._1808 or 47715__SBML_DOTcSBML_DOT__peg_._324 or 47715__SBML_DOTcSBML_DOT__peg_._34) or (47715__SBML_DOTcSBML_DOT__peg_._1811 or 47715__SBML_DOTcSBML_DOT__peg_._322 or 47715__SBML_DOTcSBML_DOT__peg_._36) or (47715__SBML_DOTcSBML_DOT__peg_._1809 or 47715__SBML_DOTcSBML_DOT__peg_._325 or 47715__SBML_DOTcSBML_DOT__peg_._35) or (47715__SBML_DOTcSBML_DOT__peg_._1115 or 47715__SBML_DOTcSBML_DOT__peg_._2031 or 47715__SBML_DOTcSBML_DOT__peg_._2945 or 47715__SBML_DOTcSBML_DOT__peg_._321 or 47715__SBML_DOTcSBML_DOT__peg_._38 or 47715__SBML_DOTcSBML_DOT__peg_._677)

81. methanesulfonate transport via ABC system (rxn05621_c)
   H2O [cytosol] + ATP [cytosol] + methanesulfonate [extracellular] → ADP [cytosol] + Phosphate [cytosol] + H+ [cytosol] + methanesulfonate [cytosol]
   Genes: 47715__SBML_DOTcSBML_DOT__peg_._1476

82. oligopeptide-transporting ATPase (rxn05540_c), EC 3.6.3.23, 3.A.1.5.-
   H2O [cytosol] + ATP [cytosol] + Ala-Gln [extracellular] → ADP [cytosol] + Phosphate [cytosol] + H+ [cytosol] + Ala-Gln [cytosol]
   Genes: (47715__SBML_DOTcSBML_DOT__peg_._1808 or 47715__SBML_DOTcSBML_DOT__peg_._324 or 47715__SBML_DOTcSBML_DOT__peg_._34) or (47715__SBML_DOTcSBML_DOT__peg_._1811 or 47715__SBML_DOTcSBML_DOT__peg_._322 or 47715__SBML_DOTcSBML_DOT__peg_._36) or (47715__SBML_DOTcSBML_DOT__peg_._1809 or 47715__SBML_DOTcSBML_DOT__peg_._325 or 47715__SBML_DOTcSBML_DOT__peg_._35) or (47715__SBML_DOTcSBML_DOT__peg_._1115 or 47715__SBML_DOTcSBML_DOT__peg_._2031 or 47715__SBML_DOTcSBML_DOT__peg_._2945 or 47715__SBML_DOTcSBML_DOT__peg_._321 or 47715__SBML_DOTcSBML_DOT__peg_._38 or 47715__SBML_DOTcSBML_DOT__peg_._677)

83. Uracil permease (rxn05197_c), EC 2.A.40.-.-
   H+ [extracellular] + Uracil [extracellular] ⇌ H+ [cytosol] + Uracil [cytosol]
   Genes: 47715__SBML_DOTcSBML_DOT__peg_._2161

84. ATP phosphohydrolase (polar-amino-acid-importing) (rxn05155_c), EC 3.6.3.21, 7.4.2.1
   H2O [cytosol] + ATP [cytosol] + L-Glutamine [extracellular] → ADP [cytosol] + Phosphate [cytosol] + L-Glutamine [cytosol] + H+ [cytosol]
   Genes: 47715__SBML_DOTcSBML_DOT__peg_._2258 or 47715__SBML_DOTcSBML_DOT__peg_._2497 or 47715__SBML_DOTcSBML_DOT__peg_._2498

85. Dipeptide transport via ABC system (met-ala) (rxn05536_c), EC 3.A.1.5.-
   H2O [cytosol] + ATP [cytosol] + met-L-ala-L [extracellular] → ADP [cytosol] + Phosphate [cytosol] + H+ [cytosol] + met-L-ala-L [cytosol]
   Genes: (47715__SBML_DOTcSBML_DOT__peg_._1808 or 47715__SBML_DOTcSBML_DOT__peg_._324 or 47715__SBML_DOTcSBML_DOT__peg_._34) or (47715__SBML_DOTcSBML_DOT__peg_._1811 or 47715__SBML_DOTcSBML_DOT__peg_._322 or 47715__SBML_DOTcSBML_DOT__peg_._36) or (47715__SBML_DOTcSBML_DOT__peg_._1809 or 47715__SBML_DOTcSBML_DOT__peg_._325 or 47715__SBML_DOTcSBML_DOT__peg_._35) or (47715__SBML_DOTcSBML_DOT__peg_._1115 or 47715__SBML_DOTcSBML_DOT__peg_._2031 or 47715__SBML_DOTcSBML_DOT__peg_._2945 or 47715__SBML_DOTcSBML_DOT__peg_._321 or 47715__SBML_DOTcSBML_DOT__peg_._38 or 47715__SBML_DOTcSBML_DOT__peg_._677)

86. Dipeptide transport via ABC system (gly-asn) (rxn05546_c), EC 3.A.1.5.-
   H2O [cytosol] + ATP [cytosol] + gly-asn-L [extracellular] → ADP [cytosol] + Phosphate [cytosol] + H+ [cytosol] + gly-asn-L [cytosol]
   Genes: (47715__SBML_DOTcSBML_DOT__peg_._1808 or 47715__SBML_DOTcSBML_DOT__peg_._324 or 47715__SBML_DOTcSBML_DOT__peg_._34) or (47715__SBML_DOTcSBML_DOT__peg_._1811 or 47715__SBML_DOTcSBML_DOT__peg_._322 or 47715__SBML_DOTcSBML_DOT__peg_._36) or (47715__SBML_DOTcSBML_DOT__peg_._1809 or 47715__SBML_DOTcSBML_DOT__peg_._325 or 47715__SBML_DOTcSBML_DOT__peg_._35) or (47715__SBML_DOTcSBML_DOT__peg_._1115 or 47715__SBML_DOTcSBML_DOT__peg_._2031 or 47715__SBML_DOTcSBML_DOT__peg_._2945 or 47715__SBML_DOTcSBML_DOT__peg_._321 or 47715__SBML_DOTcSBML_DOT__peg_._38 or 47715__SBML_DOTcSBML_DOT__peg_._677)

87. Potassium uptake (rxn05206_c), EC 1.A.1.-.-
   K+ [extracellular] ⇌ K+ [cytosol]
   Genes: 47715__SBML_DOTcSBML_DOT__peg_._1000 or 47715__SBML_DOTcSBML_DOT__peg_._1001

88. oligopeptide-transporting ATPase (rxn05543_c), EC 3.6.3.23, 3.A.1.5.-
   H2O [cytosol] + ATP [cytosol] + Ala-His [extracellular] → ADP [cytosol] + Phosphate [cytosol] + H+ [cytosol] + Ala-His [cytosol]
   Genes: (47715__SBML_DOTcSBML_DOT__peg_._1808 or 47715__SBML_DOTcSBML_DOT__peg_._324 or 47715__SBML_DOTcSBML_DOT__peg_._34) or (47715__SBML_DOTcSBML_DOT__peg_._1811 or 47715__SBML_DOTcSBML_DOT__peg_._322 or 47715__SBML_DOTcSBML_DOT__peg_._36) or (47715__SBML_DOTcSBML_DOT__peg_._1809 or 47715__SBML_DOTcSBML_DOT__peg_._325 or 47715__SBML_DOTcSBML_DOT__peg_._35) or (47715__SBML_DOTcSBML_DOT__peg_._1115 or 47715__SBML_DOTcSBML_DOT__peg_._2031 or 47715__SBML_DOTcSBML_DOT__peg_._2945 or 47715__SBML_DOTcSBML_DOT__peg_._321 or 47715__SBML_DOTcSBML_DOT__peg_._38 or 47715__SBML_DOTcSBML_DOT__peg_._677)

89. thiamine transport via ABC system (rxn05177_c), EC 7.6.2.p
   H2O [cytosol] + ATP [cytosol] + Thiamin [extracellular] → ADP [cytosol] + Phosphate [cytosol] + H+ [cytosol] + Thiamin [cytosol]
   Genes: 47715__SBML_DOTcSBML_DOT__peg_._2935 and 47715__SBML_DOTcSBML_DOT__peg_._2936

90. Myo-inositol transporter 1 (rxn05593_c)
   H+ [extracellular] + L-Inositol [extracellular] ⇌ H+ [cytosol] + L-Inositol [cytosol]
   Genes: 47715__SBML_DOTcSBML_DOT__peg_._1901 or 47715__SBML_DOTcSBML_DOT__peg_._1965

91. CO2 transporter via diffusion (rxn05467_c)
   CO2 [extracellular] ⇌ CO2 [cytosol]

92. NMN permease (rxn10181_c)
   Nicotinamide ribonucleotide [extracellular] → Nicotinamide ribonucleotide [cytosol]

93. Heme transport via ABC system (rxn05148_c)
   H2O [cytosol] + ATP [cytosol] + Heme [extracellular] → ADP [cytosol] + Phosphate [cytosol] + Heme [cytosol] + H+ [cytosol]

94. folate transport via proton simport (rxn05255_c)
   H+ [extracellular] + Folate [extracellular] → H+ [cytosol] + Folate [cytosol]

95. chlorideion transport out via diffusion (rxn10473_c)
   Cl- [extracellular] → Cl- [cytosol]

96. Pantothenate sodium symporter (rxn10180_c)
   PAN [extracellular] + Na+ [extracellular] → PAN [cytosol] + Na+ [cytosol]

97. L-tryptophan transport in via proton symport (rxn05663_c), EC 2.A.3.1.-
   L-Tryptophan [extracellular] + H+ [extracellular] → L-Tryptophan [cytosol] + H+ [cytosol]

98. calcium transport in/out via proton antiporter (rxn05514_c), EC 2.A.19.-.-
   Ca2+ [extracellular] + H+ [cytosol] → Ca2+ [cytosol] + H+ [extracellular]

99. Branched chain amino acid:H+ symporter (Isoleucine) (rxn05244_c)
   H+ [extracellular] + L-Isoleucine [extracellular] → H+ [cytosol] + L-Isoleucine [cytosol]

100. spermidine transport via ABC system (rxn05175_c), EC 3.6.3.31
   H2O [cytosol] + ATP [cytosol] + Spermidine [extracellular] → ADP [cytosol] + Phosphate [cytosol] + H+ [cytosol] + Spermidine [cytosol]

101. Menaquinone transport (rxn12664_c)
   Menaquinone 7 [extracellular] → Menaquinone 7 [cytosol]

102. Octadecanoate transport via proton symport (rxn10161_c)
   H+ [extracellular] + ocdca [extracellular] → H+ [cytosol] + ocdca [cytosol]

103. ARGt2 (rxn05303_c)
   L-Arginine [extracellular] + H+ [extracellular] → L-Arginine [cytosol] + H+ [cytosol]

104. L-valine transport in via proton symport (rxn05669_c)
   H+ [extracellular] + L-Valine [extracellular] → H+ [cytosol] + L-Valine [cytosol]

105. sulfate transport in via proton symport (rxn05651_c), EC 2.A.53.-.-
   Sulfate [extracellular] + H+ [extracellular] → Sulfate [cytosol] + H+ [cytosol]

106. Copper transport via ABC system (rxn10481_c)
   H2O [cytosol] + ATP [cytosol] + Cu2+ [extracellular] → ADP [cytosol] + Phosphate [cytosol] + Cu2+ [cytosol] + H+ [cytosol]
   Genes: 47715__SBML_DOTcSBML_DOT__peg_._1980 or 47715__SBML_DOTcSBML_DOT__peg_._743

107. Copper-transporting ATPase (rxn05528_c), EC 3.6.3.-, 3.6.3.4, 3.A.3.-.-
   H2O [cytosol] + ATP [cytosol] + Cu2+ [cytosol] → ADP [cytosol] + Phosphate [cytosol] + Cu2+ [extracellular] + H+ [cytosol]
   Genes: 47715__SBML_DOTcSBML_DOT__peg_._1980 or 47715__SBML_DOTcSBML_DOT__peg_._743

108. Mg2+-importing ATPase (rxn10571_c), EC 3.6.3.2, 7.2.2.m
   H2O [cytosol] + ATP [cytosol] + Mg [extracellular] → ADP [cytosol] + Phosphate [cytosol] + H+ [cytosol] + Mg [cytosol]

109. magnesium transport in/out via permease (no H+) (rxn05616_c), EC 1.A.35.-.-
   Mg [cytosol] ⇌ Mg [extracellular]
   Genes: 47715__SBML_DOTcSBML_DOT__peg_._3299 or 47715__SBML_DOTcSBML_DOT__peg_._628 or 47715__SBML_DOTcSBML_DOT__peg_._931

110. monosaccharide-transporting ATPase (rxn05160_c), EC 3.6.3.17
   H2O [cytosol] + ATP [cytosol] + D-Ribose [extracellular] → ADP [cytosol] + Phosphate [cytosol] + H+ [cytosol] + D-Ribose [cytosol]
   Genes: (47715__SBML_DOTcSBML_DOT__peg_._2923 or 47715__SBML_DOTcSBML_DOT__peg_._3298) and 47715__SBML_DOTcSBML_DOT__peg_._2924 and 47715__SBML_DOTcSBML_DOT__peg_._3297

111. D-ribose transport out via ABC system (rxn05644_c), EC 3.A.1.2.-
   H2O [cytosol] + ATP [cytosol] + D-Ribose [cytosol] → ADP [cytosol] + Phosphate [cytosol] + H+ [cytosol] + D-Ribose [extracellular]
   Genes: (47715__SBML_DOTcSBML_DOT__peg_._2923 or 47715__SBML_DOTcSBML_DOT__peg_._3298) and 47715__SBML_DOTcSBML_DOT__peg_._2924 and 47715__SBML_DOTcSBML_DOT__peg_._3297